ecModel (SysBioChalmers/EnzymeConstrained_humanModels): Exchange/demand reactions (part 5 of 6)
Organism: Homo sapiens
1431 reactions and 10 genes.

reaction | equation | compartment | EC | gene rule | PMID
EX_odecrn[e]: Exchange of L-Oleoylcarnitine | octadecenoylcarnitine(5) [extracellular] => octadecenoylcarnitine(5) [boundary] | several | - | - | -
EX_odecrn[e]_REV: Exchange of L-Oleoylcarnitine (reversible) | octadecenoylcarnitine(5) [boundary] => octadecenoylcarnitine(5) [extracellular] | several | - | - | -
EX_stcrn[e]: Exchange of O-Octadecanoyl-R-Carnitine | stearoylcarnitine [extracellular] => stearoylcarnitine [boundary] | several | - | - | -
EX_stcrn[e]_REV: Exchange of O-Octadecanoyl-R-Carnitine (reversible) | stearoylcarnitine [boundary] => stearoylcarnitine [extracellular] | several | - | - | -
EX_pmtcrn[e]: Exchange of L-Palmitoylcarnitine | L-palmitoylcarnitine [extracellular] => L-palmitoylcarnitine [boundary] | several | - | - | -
EX_pmtcrn[e]_REV: Exchange of L-Palmitoylcarnitine (reversible) | L-palmitoylcarnitine [boundary] => L-palmitoylcarnitine [extracellular] | several | - | - | -
EX_hdcecrn[e]: Exchange of Palmitoleoyl-Carnitine | palmitoleoyl-carnitine [extracellular] => palmitoleoyl-carnitine [boundary] | several | - | - | -
EX_hdcecrn[e]_REV: Exchange of Palmitoleoyl-Carnitine (reversible) | palmitoleoyl-carnitine [boundary] => palmitoleoyl-carnitine [extracellular] | several | - | - | -
EX_12HPET[e]: Exchange of 12-Hydroperoxyeicosa-5, 8, 10, 14-Tetraenoate | 12(S)-HPETE [extracellular] => 12(S)-HPETE [boundary] | several | - | - | -
EX_12HPET[e]_REV: Exchange of 12-Hydroperoxyeicosa-5, 8, 10, 14-Tetraenoate (reversible) | 12(S)-HPETE [boundary] => 12(S)-HPETE [extracellular] | several | - | - | -
EX_aracheth[e]: Exchange of O-Arachidonoyl Ethanolamine | O-Arachidonoyl Ethanolamine [extracellular] => O-Arachidonoyl Ethanolamine [boundary] | several | - | - | -
EX_aracheth[e]_REV: Exchange of O-Arachidonoyl Ethanolamine (reversible) | O-Arachidonoyl Ethanolamine [boundary] => O-Arachidonoyl Ethanolamine [extracellular] | several | - | - | -
EX_C04717[e]: Exchange of 13(S)-HPODE | 13(S)-HPODE [extracellular] => 13(S)-HPODE [boundary] | several | - | - | -
EX_C04717[e]_REV: Exchange of 13(S)-HPODE (reversible) | 13(S)-HPODE [boundary] => 13(S)-HPODE [extracellular] | several | - | - | -
EX_CE2537[e]: Exchange of 15-Hydroxy- (8Z, 11Z, 13E)-Eicosatrienoate | 15(S)-HETrE [extracellular] => 15(S)-HETrE [boundary] | several | - | - | -
EX_CE2537[e]_REV: Exchange of 15-Hydroxy- (8Z, 11Z, 13E)-Eicosatrienoate (reversible) | 15(S)-HETrE [boundary] => 15(S)-HETrE [extracellular] | several | - | - | -
EX_didecaeth[e]: Exchange of C12:0-Ethanolamide, Didecanoyl Ethanolamide | C12:0-Ethanolamide, Didecanoyl Ethanolamide [extracellular] => C12:0-Ethanolamide, Didecanoyl Ethanolamide [boundary] | several | - | - | -
EX_didecaeth[e]_REV: Exchange of C12:0-Ethanolamide, Didecanoyl Ethanolamide (reversible) | C12:0-Ethanolamide, Didecanoyl Ethanolamide [boundary] => C12:0-Ethanolamide, Didecanoyl Ethanolamide [extracellular] | several | - | - | -
EX_diholineth[e]: Exchange of Dihomo-Gamma-Linolenoyl Ethanolamide | Dihomo-Gamma-Linolenoyl Ethanolamide [extracellular] => Dihomo-Gamma-Linolenoyl Ethanolamide [boundary] | several | - | - | -
EX_diholineth[e]_REV: Exchange of Dihomo-Gamma-Linolenoyl Ethanolamide (reversible) | Dihomo-Gamma-Linolenoyl Ethanolamide [boundary] => Dihomo-Gamma-Linolenoyl Ethanolamide [extracellular] | several | - | - | -
EX_docohxeth[e]: Exchange of Docosahexaenoyl Ethanolamide | Docosahexaenoyl Ethanolamide [extracellular] => Docosahexaenoyl Ethanolamide [boundary] | several | - | - | -
EX_docohxeth[e]_REV: Exchange of Docosahexaenoyl Ethanolamide (reversible) | Docosahexaenoyl Ethanolamide [boundary] => Docosahexaenoyl Ethanolamide [extracellular] | several | - | - | -
EX_docteteth[e]: Exchange of Docosatetraenoyl Ethanolamide (22:4, Delta 7, 10, 13, 16) | Docosatetraenoyl Ethanolamide (22:4, Delta 7, 10, 13, 16) [extracellular] => Docosatetraenoyl Ethanolamide (22:4, Delta 7, 10, 13, 16) [boundary] | several | - | - | -
EX_docteteth[e]_REV: Exchange of Docosatetraenoyl Ethanolamide (22:4, Delta 7, 10, 13, 16) (reversible) | Docosatetraenoyl Ethanolamide (22:4, Delta 7, 10, 13, 16) [boundary] => Docosatetraenoyl Ethanolamide (22:4, Delta 7, 10, 13, 16) [extracellular] | several | - | - | -
EX_hepdeceth[e]: Exchange of Heptadecanoyl Thanolamide (C17:0) | Heptadecanoyl Thanolamide (C17:0) [extracellular] => Heptadecanoyl Thanolamide (C17:0) [boundary] | several | - | - | -
EX_hepdeceth[e]_REV: Exchange of Heptadecanoyl Thanolamide (C17:0) (reversible) | Heptadecanoyl Thanolamide (C17:0) [boundary] => Heptadecanoyl Thanolamide (C17:0) [extracellular] | several | - | - | -
EX_hexdeceeth[e]: Exchange of Hexadecenoyl Ethanolamide, C16:1-Ethanolamide (Delta 9) | Hexadecenoyl Ethanolamide, C16:1-Ethanolamide (Delta 9) [extracellular] => Hexadecenoyl Ethanolamide, C16:1-Ethanolamide (Delta 9) [boundary] | several | - | - | -
EX_hexdeceeth[e]_REV: Exchange of Hexadecenoyl Ethanolamide, C16:1-Ethanolamide (Delta 9) (reversible) | Hexadecenoyl Ethanolamide, C16:1-Ethanolamide (Delta 9) [boundary] => Hexadecenoyl Ethanolamide, C16:1-Ethanolamide (Delta 9) [extracellular] | several | - | - | -
EX_hgentis[e]: Exchange of Homogentisate | homogentisate [extracellular] => homogentisate [boundary] | several | - | - | -
EX_hgentis[e]_REV: Exchange of Homogentisate (reversible) | homogentisate [boundary] => homogentisate [extracellular] | several | - | - | -
EX_lineth[e]: Exchange of Linoleoyl Ethanolamide | Linoleoyl Ethanolamide [extracellular] => Linoleoyl Ethanolamide [boundary] | several | - | - | -
EX_lineth[e]_REV: Exchange of Linoleoyl Ethanolamide (reversible) | Linoleoyl Ethanolamide [boundary] => Linoleoyl Ethanolamide [extracellular] | several | - | - | -
EX_oleth[e]: Exchange of Oleoyl Ethanolamide | Oleoyl Ethanolamide [extracellular] => Oleoyl Ethanolamide [boundary] | several | - | - | -
EX_oleth[e]_REV: Exchange of Oleoyl Ethanolamide (reversible) | Oleoyl Ethanolamide [boundary] => Oleoyl Ethanolamide [extracellular] | several | - | - | -
EX_pchol2linl_hs[e]: Exchange of 2-Linoleoylglycerophosphocholine | 2-Linoleoylglycerophosphocholine [extracellular] => 2-Linoleoylglycerophosphocholine [boundary] | several | - | - | -
EX_pchol2linl_hs[e]_REV: Exchange of 2-Linoleoylglycerophosphocholine (reversible) | 2-Linoleoylglycerophosphocholine [boundary] => 2-Linoleoylglycerophosphocholine [extracellular] | several | - | - | -
EX_pchol2ole_hs[e]: Exchange of 2-Oleoylglycerophosphocholine | 2-Oleoylglycerophosphocholine [extracellular] => 2-Oleoylglycerophosphocholine [boundary] | several | - | - | -
EX_pchol2ole_hs[e]_REV: Exchange of 2-Oleoylglycerophosphocholine (reversible) | 2-Oleoylglycerophosphocholine [boundary] => 2-Oleoylglycerophosphocholine [extracellular] | several | - | - | -
EX_pchol2ste_hs[e]: Exchange of 2-Stearoylglycerophosphocholine | 2-Stearoylglycerophosphocholine [extracellular] => 2-Stearoylglycerophosphocholine [boundary] | several | - | - | -
EX_pchol2ste_hs[e]_REV: Exchange of 2-Stearoylglycerophosphocholine (reversible) | 2-Stearoylglycerophosphocholine [boundary] => 2-Stearoylglycerophosphocholine [extracellular] | several | - | - | -
EX_pcholar_hs[e]: Exchange of 1-Arachidonoyl-Glycero-3-Phosphocholine | 1-Arachidonoyl-Glycero-3-Phosphocholine [extracellular] => 1-Arachidonoyl-Glycero-3-Phosphocholine [boundary] | several | - | - | -
EX_pcholar_hs[e]_REV: Exchange of 1-Arachidonoyl-Glycero-3-Phosphocholine (reversible) | 1-Arachidonoyl-Glycero-3-Phosphocholine [boundary] => 1-Arachidonoyl-Glycero-3-Phosphocholine [extracellular] | several | - | - | -
EX_pcholdoc_hs[e]: Exchange of 1-Docosahexaenoylglycerophosphocholine | 1-Docosahexaenoylglycerophosphocholine [extracellular] => 1-Docosahexaenoylglycerophosphocholine [boundary] | several | - | - | -
EX_pcholdoc_hs[e]_REV: Exchange of 1-Docosahexaenoylglycerophosphocholine (reversible) | 1-Docosahexaenoylglycerophosphocholine [boundary] => 1-Docosahexaenoylglycerophosphocholine [extracellular] | several | - | - | -
EX_pcholeic_hs[e]: Exchange of 1-Eicosadienoylglycerophosphocholine (Delta 11, 14) | 1-Eicosadienoylglycerophosphocholine (Delta 11,14) [extracellular] => 1-Eicosadienoylglycerophosphocholine (Delta 11,14) [boundary] | several | - | - | -
EX_pcholeic_hs[e]_REV: Exchange of 1-Eicosadienoylglycerophosphocholine (Delta 11, 14) (reversible) | 1-Eicosadienoylglycerophosphocholine (Delta 11,14) [boundary] => 1-Eicosadienoylglycerophosphocholine (Delta 11,14) [extracellular] | several | - | - | -
EX_pcholet_hs[e]: Exchange of 1-Eicosatrienoylglycerophosphocholine (Delta 11, 14, 17) | 1-Eicosatrienoylglycerophosphocholine (Delta 11, 14, 17) [extracellular] => 1-Eicosatrienoylglycerophosphocholine (Delta 11, 14, 17) [boundary] | several | - | - | -
EX_pcholet_hs[e]_REV: Exchange of 1-Eicosatrienoylglycerophosphocholine (Delta 11, 14, 17) (reversible) | 1-Eicosatrienoylglycerophosphocholine (Delta 11, 14, 17) [boundary] => 1-Eicosatrienoylglycerophosphocholine (Delta 11, 14, 17) [extracellular] | several | - | - | -
EX_pcholhep_hs[e]: Exchange of 1-Heptadecanoylglycerophosphocholine | 1-Heptadecanoylglycerophosphocholine [extracellular] => 1-Heptadecanoylglycerophosphocholine [boundary] | several | - | - | -
EX_pcholhep_hs[e]_REV: Exchange of 1-Heptadecanoylglycerophosphocholine (reversible) | 1-Heptadecanoylglycerophosphocholine [boundary] => 1-Heptadecanoylglycerophosphocholine [extracellular] | several | - | - | -
EX_pchollinl_hs[e]: Exchange of 1-Linoleoylglycerophosphocholine (Delta 9, 12) | 1-Linoleoylglycerophosphocholine (Delta 9,12) [extracellular] => 1-Linoleoylglycerophosphocholine (Delta 9,12) [boundary] | several | - | - | -
EX_pchollinl_hs[e]_REV: Exchange of 1-Linoleoylglycerophosphocholine (Delta 9, 12) (reversible) | 1-Linoleoylglycerophosphocholine (Delta 9,12) [boundary] => 1-Linoleoylglycerophosphocholine (Delta 9,12) [extracellular] | several | - | - | -
EX_pcholmyr_hs[e]: Exchange of 1-Myristoylglycerophosphocholine | 1-Myristoylglycerophosphocholine [extracellular] => 1-Myristoylglycerophosphocholine [boundary] | several | - | - | -
EX_pcholmyr_hs[e]_REV: Exchange of 1-Myristoylglycerophosphocholine (reversible) | 1-Myristoylglycerophosphocholine [boundary] => 1-Myristoylglycerophosphocholine [extracellular] | several | - | - | -
EX_pcholn15_hs[e]: Exchange of 1-Pentadecanoylglycerophosphocholine, Sn1-Lpc (15:0) | 1-Pentadecanoylglycerophosphocholine, Sn1-Lpc (15:0) [extracellular] => 1-Pentadecanoylglycerophosphocholine, Sn1-Lpc (15:0) [boundary] | several | - | - | -
EX_pcholn15_hs[e]_REV: Exchange of 1-Pentadecanoylglycerophosphocholine, Sn1-Lpc (15:0) (reversible) | 1-Pentadecanoylglycerophosphocholine, Sn1-Lpc (15:0) [boundary] => 1-Pentadecanoylglycerophosphocholine, Sn1-Lpc (15:0) [extracellular] | several | - | - | -
EX_pcholn183_hs[e]: Exchange of 1-Octadeca-Trienoylglycerophosphocholine, Sn1-Lpc (18:3, Delta 9, 12, 15) | 1-Octadeca-Trienoylglycerophosphocholine, Sn1-Lpc (18:3, Delta 9, 12, 15) [extracellular] => 1-Octadeca-Trienoylglycerophosphocholine, Sn1-Lpc (18:3, Delta 9, 12, 15) [boundary] | several | - | - | -
EX_pcholn183_hs[e]_REV: Exchange of 1-Octadeca-Trienoylglycerophosphocholine, Sn1-Lpc (18:3, Delta 9, 12, 15) (reversible) | 1-Octadeca-Trienoylglycerophosphocholine, Sn1-Lpc (18:3, Delta 9, 12, 15) [boundary] => 1-Octadeca-Trienoylglycerophosphocholine, Sn1-Lpc (18:3, Delta 9, 12, 15) [extracellular] | several | - | - | -
EX_pcholn1836_hs[e]: Exchange of 1-Octadeca-Trienoylglycerophosphocholine, Sn1-Lpc (18:3, Delta 6, 9, 12) | 1-Octadeca-Trienoylglycerophosphocholine, Sn1-Lpc (18:3, Delta 6, 9, 12) [extracellular] => 1-Octadeca-Trienoylglycerophosphocholine, Sn1-Lpc (18:3, Delta 6, 9, 12) [boundary] | several | - | - | -
EX_pcholn1836_hs[e]_REV: Exchange of 1-Octadeca-Trienoylglycerophosphocholine, Sn1-Lpc (18:3, Delta 6, 9, 12) (reversible) | 1-Octadeca-Trienoylglycerophosphocholine, Sn1-Lpc (18:3, Delta 6, 9, 12) [boundary] => 1-Octadeca-Trienoylglycerophosphocholine, Sn1-Lpc (18:3, Delta 6, 9, 12) [extracellular] | several | - | - | -
EX_pcholn19_hs[e]: Exchange of 1-NoNADecanoylglycerophosphocholine, Sn1-Lpc (19:0) | 1-Nonadecanoylglycerophosphocholine, Sn1-Lpc (19:0) [extracellular] => 1-Nonadecanoylglycerophosphocholine, Sn1-Lpc (19:0) [boundary] | several | - | - | -
EX_pcholn19_hs[e]_REV: Exchange of 1-NoNADecanoylglycerophosphocholine, Sn1-Lpc (19:0) (reversible) | 1-Nonadecanoylglycerophosphocholine, Sn1-Lpc (19:0) [boundary] => 1-Nonadecanoylglycerophosphocholine, Sn1-Lpc (19:0) [extracellular] | several | - | - | -
EX_pcholn201_hs[e]: Exchange of 1-Eicosenoylglycerophosphocholine (Delta 11) , Sn1-Lpc (20:1) | 1-Eicosenoylglycerophosphocholine (Delta 11) ,Sn1-Lpc (20:1) [extracellular] => 1-Eicosenoylglycerophosphocholine (Delta 11) ,Sn1-Lpc (20:1) [boundary] | several | - | - | -
EX_pcholn201_hs[e]_REV: Exchange of 1-Eicosenoylglycerophosphocholine (Delta 11) , Sn1-Lpc (20:1) (reversible) | 1-Eicosenoylglycerophosphocholine (Delta 11) ,Sn1-Lpc (20:1) [boundary] => 1-Eicosenoylglycerophosphocholine (Delta 11) ,Sn1-Lpc (20:1) [extracellular] | several | - | - | -
EX_pcholn203_hs[e]: Exchange of 1-Dihomo-Linolenoylglycerophosphocholine (20:3, Delta 8, 11, 14), Lysopc A C20:3 | 1-Dihomo-Linolenoylglycerophosphocholine (20:3, Delta 8, 11, 14), Lysopc A C20:3 [extracellular] => 1-Dihomo-Linolenoylglycerophosphocholine (20:3, Delta 8, 11, 14), Lysopc A C20:3 [boundary] | several | - | - | -
EX_pcholn203_hs[e]_REV: Exchange of 1-Dihomo-Linolenoylglycerophosphocholine (20:3, Delta 8, 11, 14), Lysopc A C20:3 (reversible) | 1-Dihomo-Linolenoylglycerophosphocholine (20:3, Delta 8, 11, 14), Lysopc A C20:3 [boundary] => 1-Dihomo-Linolenoylglycerophosphocholine (20:3, Delta 8, 11, 14), Lysopc A C20:3 [extracellular] | several | - | - | -
EX_pcholn204_hs[e]: Exchange of 1-Eicosatetraenoylglycerophosphocholine (Delta 8, 11, 14, 17), Sn1-Lpc (20:4) | 1-Eicosatetraenoylglycerophosphocholine (Delta 8, 11, 14, 17), Sn1-Lpc (20:4) [extracellular] => 1-Eicosatetraenoylglycerophosphocholine (Delta 8, 11, 14, 17), Sn1-Lpc (20:4) [boundary] | several | - | - | -
EX_pcholn204_hs[e]_REV: Exchange of 1-Eicosatetraenoylglycerophosphocholine (Delta 8, 11, 14, 17), Sn1-Lpc (20:4) (reversible) | 1-Eicosatetraenoylglycerophosphocholine (Delta 8, 11, 14, 17), Sn1-Lpc (20:4) [boundary] => 1-Eicosatetraenoylglycerophosphocholine (Delta 8, 11, 14, 17), Sn1-Lpc (20:4) [extracellular] | several | - | - | -
EX_pcholn205_hs[e]: Exchange of 1-Eicosapentenoylglycerophosphocholine (Delta 5, 8, 11, 14, 17), Sn1-Lpc (20:5) | 1-Eicosapentenoylglycerophosphocholine (Delta 5, 8, 11, 14, 17), Sn1-Lpc (20:5) [extracellular] => 1-Eicosapentenoylglycerophosphocholine (Delta 5, 8, 11, 14, 17), Sn1-Lpc (20:5) [boundary] | several | - | - | -
EX_pcholn205_hs[e]_REV: Exchange of 1-Eicosapentenoylglycerophosphocholine (Delta 5, 8, 11, 14, 17), Sn1-Lpc (20:5) (reversible) | 1-Eicosapentenoylglycerophosphocholine (Delta 5, 8, 11, 14, 17), Sn1-Lpc (20:5) [boundary] => 1-Eicosapentenoylglycerophosphocholine (Delta 5, 8, 11, 14, 17), Sn1-Lpc (20:5) [extracellular] | several | - | - | -
EX_pcholn224_hs[e]: Exchange of 1-Docosatetraenoylglycerophosphocholine (Delta 7, 10, 13, 16), Sn1-Lpc (22:4) | 1-Docosatetraenoylglycerophosphocholine (Delta 7, 10, 13, 16), Sn1-Lpc (22:4) [extracellular] => 1-Docosatetraenoylglycerophosphocholine (Delta 7, 10, 13, 16), Sn1-Lpc (22:4) [boundary] | several | - | - | -
EX_pcholn224_hs[e]_REV: Exchange of 1-Docosatetraenoylglycerophosphocholine (Delta 7, 10, 13, 16), Sn1-Lpc (22:4) (reversible) | 1-Docosatetraenoylglycerophosphocholine (Delta 7, 10, 13, 16), Sn1-Lpc (22:4) [boundary] => 1-Docosatetraenoylglycerophosphocholine (Delta 7, 10, 13, 16), Sn1-Lpc (22:4) [extracellular] | several | - | - | -
EX_pcholn225_hs[e]: Exchange of 1-Docosapentenoylglycerophosphocholine (Delta 7, 10, 13, 16, 19), Sn1-Lpc (22:5)-W3 | 1-Docosapentenoylglycerophosphocholine (Delta 7, 10, 13, 16, 19), Sn1-Lpc (22:5)-W3 [extracellular] => 1-Docosapentenoylglycerophosphocholine (Delta 7, 10, 13, 16, 19), Sn1-Lpc (22:5)-W3 [boundary] | several | - | - | -
EX_pcholn225_hs[e]_REV: Exchange of 1-Docosapentenoylglycerophosphocholine (Delta 7, 10, 13, 16, 19), Sn1-Lpc (22:5)-W3 (reversible) | 1-Docosapentenoylglycerophosphocholine (Delta 7, 10, 13, 16, 19), Sn1-Lpc (22:5)-W3 [boundary] => 1-Docosapentenoylglycerophosphocholine (Delta 7, 10, 13, 16, 19), Sn1-Lpc (22:5)-W3 [extracellular] | several | - | - | -
EX_pcholn2254_hs[e]: Exchange of 1-Docosapentenoylglycerophosphocholine (Delta 4, 7, 10, 13, 16), Sn1-Lpc (22:5)-W6 | 1-Docosapentenoylglycerophosphocholine (Delta 4, 7, 10, 13, 16), Sn1-Lpc (22:5)-W6 [extracellular] => 1-Docosapentenoylglycerophosphocholine (Delta 4, 7, 10, 13, 16), Sn1-Lpc (22:5)-W6 [boundary] | several | - | - | -
EX_pcholn2254_hs[e]_REV: Exchange of 1-Docosapentenoylglycerophosphocholine (Delta 4, 7, 10, 13, 16), Sn1-Lpc (22:5)-W6 (reversible) | 1-Docosapentenoylglycerophosphocholine (Delta 4, 7, 10, 13, 16), Sn1-Lpc (22:5)-W6 [boundary] => 1-Docosapentenoylglycerophosphocholine (Delta 4, 7, 10, 13, 16), Sn1-Lpc (22:5)-W6 [extracellular] | several | - | - | -
EX_pcholn226_hs[e]: Exchange of 1-Docosahexenoylglycerophosphocholine (Delta 4, 7, 10, 13, 16, 19), Sn1-Lpc (22:6) | 1-Docosahexenoylglycerophosphocholine (Delta 4, 7, 10, 13, 16, 19), Sn1-Lpc (22:6) [extracellular] => 1-Docosahexenoylglycerophosphocholine (Delta 4, 7, 10, 13, 16, 19), Sn1-Lpc (22:6) [boundary] | several | - | - | -
EX_pcholn226_hs[e]_REV: Exchange of 1-Docosahexenoylglycerophosphocholine (Delta 4, 7, 10, 13, 16, 19), Sn1-Lpc (22:6) (reversible) | 1-Docosahexenoylglycerophosphocholine (Delta 4, 7, 10, 13, 16, 19), Sn1-Lpc (22:6) [boundary] => 1-Docosahexenoylglycerophosphocholine (Delta 4, 7, 10, 13, 16, 19), Sn1-Lpc (22:6) [extracellular] | several | - | - | -
EX_pcholn24_hs[e]: Exchange of 1-Lignocericylglycerophosphocholine (24:0), Lysopc A C24 | 1-Lignocericylglycerophosphocholine (24:0), Lysopc A C24 [extracellular] => 1-Lignocericylglycerophosphocholine (24:0), Lysopc A C24 [boundary] | several | - | - | -
EX_pcholn24_hs[e]_REV: Exchange of 1-Lignocericylglycerophosphocholine (24:0), Lysopc A C24 (reversible) | 1-Lignocericylglycerophosphocholine (24:0), Lysopc A C24 [boundary] => 1-Lignocericylglycerophosphocholine (24:0), Lysopc A C24 [extracellular] | several | - | - | -
EX_pcholole_hs[e]: Exchange of 1-Oleoylglycerophosphocholine (Delta 9) | 1-Oleoylglycerophosphocholine (Delta 9) [extracellular] => 1-Oleoylglycerophosphocholine (Delta 9) [boundary] | several | - | - | -
EX_pcholole_hs[e]_REV: Exchange of 1-Oleoylglycerophosphocholine (Delta 9) (reversible) | 1-Oleoylglycerophosphocholine (Delta 9) [boundary] => 1-Oleoylglycerophosphocholine (Delta 9) [extracellular] | several | - | - | -
EX_pcholpalm_hs[e]: Exchange of 1-Palmitoylglycerophosphocholine | 1-Palmitoylglycerophosphocholine [extracellular] => 1-Palmitoylglycerophosphocholine [boundary] | several | - | - | -
EX_pcholpalm_hs[e]_REV: Exchange of 1-Palmitoylglycerophosphocholine (reversible) | 1-Palmitoylglycerophosphocholine [boundary] => 1-Palmitoylglycerophosphocholine [extracellular] | several | - | - | -
EX_pcholpalme_hs[e]: Exchange of 1-Palmitoleoylglycerophosphocholine (Delta 9) | 1-Palmitoleoylglycerophosphocholine (Delta 9) [extracellular] => 1-Palmitoleoylglycerophosphocholine (Delta 9) [boundary] | several | - | - | -
EX_pcholpalme_hs[e]_REV: Exchange of 1-Palmitoleoylglycerophosphocholine (Delta 9) (reversible) | 1-Palmitoleoylglycerophosphocholine (Delta 9) [boundary] => 1-Palmitoleoylglycerophosphocholine (Delta 9) [extracellular] | several | - | - | -
EX_pcholste_hs[e]: Exchange of 1-Stearoylglycerophosphocholine | 1-Stearoylglycerophosphocholine [extracellular] => 1-Stearoylglycerophosphocholine [boundary] | several | - | - | -
EX_pcholste_hs[e]_REV: Exchange of 1-Stearoylglycerophosphocholine (reversible) | 1-Stearoylglycerophosphocholine [boundary] => 1-Stearoylglycerophosphocholine [extracellular] | several | - | - | -
EX_pcollg5hlys[e]: Exchange of Erythro-5-Hydroxy-L-Lysinium | L-hydroxylysine [extracellular] => L-hydroxylysine [boundary] | several | - | - | -
EX_pcollg5hlys[e]_REV: Exchange of Erythro-5-Hydroxy-L-Lysinium (reversible) | L-hydroxylysine [boundary] => L-hydroxylysine [extracellular] | several | - | - | -
EX_pe12_hs[e]: Exchange of 1-Didecanoylglycerophosphoethanolamine (C12:0 Pe) | 1-Didecanoylglycerophosphoethanolamine (C12:0 Pe) [extracellular] => 1-Didecanoylglycerophosphoethanolamine (C12:0 Pe) [boundary] | several | - | - | -
EX_pe12_hs[e]_REV: Exchange of 1-Didecanoylglycerophosphoethanolamine (C12:0 Pe) (reversible) | 1-Didecanoylglycerophosphoethanolamine (C12:0 Pe) [boundary] => 1-Didecanoylglycerophosphoethanolamine (C12:0 Pe) [extracellular] | several | - | - | -
EX_pe13_hs[e]: Exchange of 1-Tridecanoylglycerophosphoethanolamine (C13:0 Pe) | 1-Tridecanoylglycerophosphoethanolamine (C13:0 Pe) [extracellular] => 1-Tridecanoylglycerophosphoethanolamine (C13:0 Pe) [boundary] | several | - | - | -
EX_pe13_hs[e]_REV: Exchange of 1-Tridecanoylglycerophosphoethanolamine (C13:0 Pe) (reversible) | 1-Tridecanoylglycerophosphoethanolamine (C13:0 Pe) [boundary] => 1-Tridecanoylglycerophosphoethanolamine (C13:0 Pe) [extracellular] | several | - | - | -
EX_pe14_hs[e]: Exchange of 1-Myristoylglycerophosphoethanolamine (C14:0 Pe) | 1-Myristoylglycerophosphoethanolamine (C14:0 Pe) [extracellular] => 1-Myristoylglycerophosphoethanolamine (C14:0 Pe) [boundary] | several | - | - | -
EX_pe14_hs[e]_REV: Exchange of 1-Myristoylglycerophosphoethanolamine (C14:0 Pe) (reversible) | 1-Myristoylglycerophosphoethanolamine (C14:0 Pe) [boundary] => 1-Myristoylglycerophosphoethanolamine (C14:0 Pe) [extracellular] | several | - | - | -
EX_pe15_hs[e]: Exchange of 1-Pentadecanoylglycerophosphoethanolamine (C15:0 Pe) | 1-Pentadecanoylglycerophosphoethanolamine (C15:0 Pe) [extracellular] => 1-Pentadecanoylglycerophosphoethanolamine (C15:0 Pe) [boundary] | several | - | - | -
EX_pe15_hs[e]_REV: Exchange of 1-Pentadecanoylglycerophosphoethanolamine (C15:0 Pe) (reversible) | 1-Pentadecanoylglycerophosphoethanolamine (C15:0 Pe) [boundary] => 1-Pentadecanoylglycerophosphoethanolamine (C15:0 Pe) [extracellular] | several | - | - | -
EX_pe161_hs[e]: Exchange of 1-Hexadecenoylglycerophosphoethanolamine (C16:1 Pe, Delta 9) | 1-Hexadecenoylglycerophosphoethanolamine (C16:1 Pe, Delta 9) [extracellular] => 1-Hexadecenoylglycerophosphoethanolamine (C16:1 Pe, Delta 9) [boundary] | several | - | - | -
EX_pe161_hs[e]_REV: Exchange of 1-Hexadecenoylglycerophosphoethanolamine (C16:1 Pe, Delta 9) (reversible) | 1-Hexadecenoylglycerophosphoethanolamine (C16:1 Pe, Delta 9) [boundary] => 1-Hexadecenoylglycerophosphoethanolamine (C16:1 Pe, Delta 9) [extracellular] | several | - | - | -
EX_pe17_hs[e]: Exchange of 1-Heptadecanoylglycerophosphoethanolamine (C17:0 Pe) | 1-Heptadecanoylglycerophosphoethanolamine (C17:0 Pe) [extracellular] => 1-Heptadecanoylglycerophosphoethanolamine (C17:0 Pe) [boundary] | several | - | - | -
EX_pe17_hs[e]_REV: Exchange of 1-Heptadecanoylglycerophosphoethanolamine (C17:0 Pe) (reversible) | 1-Heptadecanoylglycerophosphoethanolamine (C17:0 Pe) [boundary] => 1-Heptadecanoylglycerophosphoethanolamine (C17:0 Pe) [extracellular] | several | - | - | -
EX_pe203_hs[e]: Exchange of 1-Eicosatrienoylglycerophosphoethanolamine (Delta 11, 14, 17), Lpe (20:3) | 1-Eicosatrienoylglycerophosphoethanolamine (Delta 11, 14, 17), Lpe (20:3) [extracellular] => 1-Eicosatrienoylglycerophosphoethanolamine (Delta 11, 14, 17), Lpe (20:3) [boundary] | several | - | - | -
EX_pe203_hs[e]_REV: Exchange of 1-Eicosatrienoylglycerophosphoethanolamine (Delta 11, 14, 17), Lpe (20:3) (reversible) | 1-Eicosatrienoylglycerophosphoethanolamine (Delta 11, 14, 17), Lpe (20:3) [boundary] => 1-Eicosatrienoylglycerophosphoethanolamine (Delta 11, 14, 17), Lpe (20:3) [extracellular] | several | - | - | -
EX_pe224_hs[e]: Exchange of 1-Docosatetraenoyglycerophosphoethanolamine (22:4, Delta 7, 10, 13, 16) | 1-Docosatetraenoyglycerophosphoethanolamine (22:4, Delta 7, 10, 13, 16) [extracellular] => 1-Docosatetraenoyglycerophosphoethanolamine (22:4, Delta 7, 10, 13, 16) [boundary] | several | - | - | -
EX_pe224_hs[e]_REV: Exchange of 1-Docosatetraenoyglycerophosphoethanolamine (22:4, Delta 7, 10, 13, 16) (reversible) | 1-Docosatetraenoyglycerophosphoethanolamine (22:4, Delta 7, 10, 13, 16) [boundary] => 1-Docosatetraenoyglycerophosphoethanolamine (22:4, Delta 7, 10, 13, 16) [extracellular] | several | - | - | -
EX_pe226_hs[e]: Exchange of 1-Docosahexenoylglyceroethanolamine (Delta 4, 7, 10, 13, 16, 19), Lpe (22:6) | 1-Docosahexenoylglyceroethanolamine (Delta 4, 7, 10, 13, 16, 19), Lpe (22:6) [extracellular] => 1-Docosahexenoylglyceroethanolamine (Delta 4, 7, 10, 13, 16, 19), Lpe (22:6) [boundary] | several | - | - | -
EX_pe226_hs[e]_REV: Exchange of 1-Docosahexenoylglyceroethanolamine (Delta 4, 7, 10, 13, 16, 19), Lpe (22:6) (reversible) | 1-Docosahexenoylglyceroethanolamine (Delta 4, 7, 10, 13, 16, 19), Lpe (22:6) [boundary] => 1-Docosahexenoylglyceroethanolamine (Delta 4, 7, 10, 13, 16, 19), Lpe (22:6) [extracellular] | several | - | - | -
EX_pe2linl_hs[e]: Exchange of 2-Linoleoylglycerophosphoethanolamine | 2-Linoleoylglycerophosphoethanolamine [extracellular] => 2-Linoleoylglycerophosphoethanolamine [boundary] | several | - | - | -
EX_pe2linl_hs[e]_REV: Exchange of 2-Linoleoylglycerophosphoethanolamine (reversible) | 2-Linoleoylglycerophosphoethanolamine [boundary] => 2-Linoleoylglycerophosphoethanolamine [extracellular] | several | - | - | -
EX_pear_hs[e]: Exchange of 1-Arachidonoyl-Sn-Glycero-3-Phosphoethanolamine | 1-Arachidonoyl-Sn-Glycero-3-Phosphoethanolamine [extracellular] => 1-Arachidonoyl-Sn-Glycero-3-Phosphoethanolamine [boundary] | several | - | - | -
EX_pear_hs[e]_REV: Exchange of 1-Arachidonoyl-Sn-Glycero-3-Phosphoethanolamine (reversible) | 1-Arachidonoyl-Sn-Glycero-3-Phosphoethanolamine [boundary] => 1-Arachidonoyl-Sn-Glycero-3-Phosphoethanolamine [extracellular] | several | - | - | -
EX_pedh203_hs[e]: Exchange of 1-Dihomo-Linolenoylglycerophosphoethanolamine (20:3, Delta 8, 11, 14) | 1-Dihomo-Linolenoylglycerophosphoethanolamine (20:3, Delta 8, 11, 14) [extracellular] => 1-Dihomo-Linolenoylglycerophosphoethanolamine (20:3, Delta 8, 11, 14) [boundary] | several | - | - | -
EX_pedh203_hs[e]_REV: Exchange of 1-Dihomo-Linolenoylglycerophosphoethanolamine (20:3, Delta 8, 11, 14) (reversible) | 1-Dihomo-Linolenoylglycerophosphoethanolamine (20:3, Delta 8, 11, 14) [boundary] => 1-Dihomo-Linolenoylglycerophosphoethanolamine (20:3, Delta 8, 11, 14) [extracellular] | several | - | - | -
EX_pelinl_hs[e]: Exchange of 1-Linoleoylglycerophosphoethanolamine (Delta 9, 12) | 1-Linoleoylglycerophosphoethanolamine (Delta 9,12) [extracellular] => 1-Linoleoylglycerophosphoethanolamine (Delta 9,12) [boundary] | several | - | - | -
EX_pelinl_hs[e]_REV: Exchange of 1-Linoleoylglycerophosphoethanolamine (Delta 9, 12) (reversible) | 1-Linoleoylglycerophosphoethanolamine (Delta 9,12) [boundary] => 1-Linoleoylglycerophosphoethanolamine (Delta 9,12) [extracellular] | several | - | - | -
EX_pendecaeth[e]: Exchange of Pentadecanoyl Thanolamide (C15:0) | Pentadecanoyl Thanolamide (C15:0) [extracellular] => Pentadecanoyl Thanolamide (C15:0) [boundary] | several | - | - | -
EX_pendecaeth[e]_REV: Exchange of Pentadecanoyl Thanolamide (C15:0) (reversible) | Pentadecanoyl Thanolamide (C15:0) [boundary] => Pentadecanoyl Thanolamide (C15:0) [extracellular] | several | - | - | -
EX_peole_hs[e]: Exchange of 1-Oleoylglycerophosphoethanolamine (Delta 9) | 1-Oleoylglycerophosphoethanolamine (Delta 9) [extracellular] => 1-Oleoylglycerophosphoethanolamine (Delta 9) [boundary] | several | - | - | -
EX_peole_hs[e]_REV: Exchange of 1-Oleoylglycerophosphoethanolamine (Delta 9) (reversible) | 1-Oleoylglycerophosphoethanolamine (Delta 9) [boundary] => 1-Oleoylglycerophosphoethanolamine (Delta 9) [extracellular] | several | - | - | -
EX_pepalm_hs[e]: Exchange of 1-Palmitoylglycerophosphoethanolamine | 1-Palmitoylglycerophosphoethanolamine [extracellular] => 1-Palmitoylglycerophosphoethanolamine [boundary] | several | - | - | -
EX_pepalm_hs[e]_REV: Exchange of 1-Palmitoylglycerophosphoethanolamine (reversible) | 1-Palmitoylglycerophosphoethanolamine [boundary] => 1-Palmitoylglycerophosphoethanolamine [extracellular] | several | - | - | -
EX_peste_hs[e]: Exchange of 1-Stearoylglycerophosphoethanolamine | 1-Stearoylglycerophosphoethanolamine [extracellular] => 1-Stearoylglycerophosphoethanolamine [boundary] | several | - | - | -
EX_peste_hs[e]_REV: Exchange of 1-Stearoylglycerophosphoethanolamine (reversible) | 1-Stearoylglycerophosphoethanolamine [boundary] => 1-Stearoylglycerophosphoethanolamine [extracellular] | several | - | - | -
EX_pmeth[e]: Exchange of Palmitoylethanolamide | Palmitoylethanolamide [extracellular] => Palmitoylethanolamide [boundary] | several | - | - | -
EX_pmeth[e]_REV: Exchange of Palmitoylethanolamide (reversible) | Palmitoylethanolamide [boundary] => Palmitoylethanolamide [extracellular] | several | - | - | -
EX_sphmyln180241_hs[e]: Exchange of Sphingomyelin (D18:0/24:1) | Sm (D18:0/24:1), Sphingomyelin [extracellular] => Sm (D18:0/24:1), Sphingomyelin [boundary] | several | - | - | -
EX_sphmyln180241_hs[e]_REV: Exchange of Sphingomyelin (D18:0/24:1) (reversible) | Sm (D18:0/24:1), Sphingomyelin [boundary] => Sm (D18:0/24:1), Sphingomyelin [extracellular] | several | - | - | -
EX_sphmyln18114_hs[e]: Exchange of Sphingomyelin (D18:1/14:0) | Sm (D18:1/14:0), Sphingomyelin [extracellular] => Sm (D18:1/14:0), Sphingomyelin [boundary] | several | - | - | -
EX_sphmyln18114_hs[e]_REV: Exchange of Sphingomyelin (D18:1/14:0) (reversible) | Sm (D18:1/14:0), Sphingomyelin [boundary] => Sm (D18:1/14:0), Sphingomyelin [extracellular] | several | - | - | -
EX_sphmyln18115_hs[e]: Exchange of Sphingomyelin (D18:1/15:0) | Sm (D18:1/15:0), Sphingomyelin [extracellular] => Sm (D18:1/15:0), Sphingomyelin [boundary] | several | - | - | -
EX_sphmyln18115_hs[e]_REV: Exchange of Sphingomyelin (D18:1/15:0) (reversible) | Sm (D18:1/15:0), Sphingomyelin [boundary] => Sm (D18:1/15:0), Sphingomyelin [extracellular] | several | - | - | -
EX_sphmyln18116_hs[e]: Exchange of Sphingomyelin (D18:1/16:0) | Sm (D18:1/16:0), Sphingomyelin [extracellular] => Sm (D18:1/16:0), Sphingomyelin [boundary] | several | - | - | -
EX_sphmyln18116_hs[e]_REV: Exchange of Sphingomyelin (D18:1/16:0) (reversible) | Sm (D18:1/16:0), Sphingomyelin [boundary] => Sm (D18:1/16:0), Sphingomyelin [extracellular] | several | - | - | -
EX_sphmyln181161_hs[e]: Exchange of Sphingomyelin (D18:1/16:1) | Sm (D18:1/16:1), Sphingomyelin [extracellular] => Sm (D18:1/16:1), Sphingomyelin [boundary] | several | - | - | -
EX_sphmyln181161_hs[e]_REV: Exchange of Sphingomyelin (D18:1/16:1) (reversible) | Sm (D18:1/16:1), Sphingomyelin [boundary] => Sm (D18:1/16:1), Sphingomyelin [extracellular] | several | - | - | -
EX_sphmyln18117_hs[e]: Exchange of Sphingomyelin (D18:1/17:0) | Sm (D18:1/17:0), Sphingomyelin [extracellular] => Sm (D18:1/17:0), Sphingomyelin [boundary] | several | - | - | -
EX_sphmyln18117_hs[e]_REV: Exchange of Sphingomyelin (D18:1/17:0) (reversible) | Sm (D18:1/17:0), Sphingomyelin [boundary] => Sm (D18:1/17:0), Sphingomyelin [extracellular] | several | - | - | -
EX_sphmyln18118_hs[e]: Exchange of Sphingomyelin (D18:1/18:0) | Sm (D18:1/18:0), Sphingomyelin [extracellular] => Sm (D18:1/18:0), Sphingomyelin [boundary] | several | - | - | -
EX_sphmyln18118_hs[e]_REV: Exchange of Sphingomyelin (D18:1/18:0) (reversible) | Sm (D18:1/18:0), Sphingomyelin [boundary] => Sm (D18:1/18:0), Sphingomyelin [extracellular] | several | - | - | -
EX_sphmyln181181_hs[e]: Exchange of Sphingomyelin (D18:1/18:1) | Sm (D18:1/18:1), Sphingomyelin [extracellular] => Sm (D18:1/18:1), Sphingomyelin [boundary] | several | - | - | -
EX_sphmyln181181_hs[e]_REV: Exchange of Sphingomyelin (D18:1/18:1) (reversible) | Sm (D18:1/18:1), Sphingomyelin [boundary] => Sm (D18:1/18:1), Sphingomyelin [extracellular] | several | - | - | -
EX_sphmyln18120_hs[e]: Exchange of Sphingomyelin (D18:1/20:0) | Sm (D18:1/20:0), Sphingomyelin [extracellular] => Sm (D18:1/20:0), Sphingomyelin [boundary] | several | - | - | -
EX_sphmyln18120_hs[e]_REV: Exchange of Sphingomyelin (D18:1/20:0) (reversible) | Sm (D18:1/20:0), Sphingomyelin [boundary] => Sm (D18:1/20:0), Sphingomyelin [extracellular] | several | - | - | -
EX_sphmyln181201_hs[e]: Exchange of Sphingomyelin (D18:1/20:1) | Sm (D18:1/20:1), Sphingomyelin [extracellular] => Sm (D18:1/20:1), Sphingomyelin [boundary] | several | - | - | -
EX_sphmyln181201_hs[e]_REV: Exchange of Sphingomyelin (D18:1/20:1) (reversible) | Sm (D18:1/20:1), Sphingomyelin [boundary] => Sm (D18:1/20:1), Sphingomyelin [extracellular] | several | - | - | -
EX_sphmyln18121_hs[e]: Exchange of Sphingomyelin (D18:1/21:0) | Sm (D18:1/21:0), Sphingomyelin [extracellular] => Sm (D18:1/21:0), Sphingomyelin [boundary] | several | - | - | -
EX_sphmyln18121_hs[e]_REV: Exchange of Sphingomyelin (D18:1/21:0) (reversible) | Sm (D18:1/21:0), Sphingomyelin [boundary] => Sm (D18:1/21:0), Sphingomyelin [extracellular] | several | - | - | -
EX_sphmyln18122_hs[e]: Exchange of Sphingomyelin (D18:1/22:0) | Sm (D18:1/22:0), Sphingomyelin [extracellular] => Sm (D18:1/22:0), Sphingomyelin [boundary] | several | - | - | -
EX_sphmyln18122_hs[e]_REV: Exchange of Sphingomyelin (D18:1/22:0) (reversible) | Sm (D18:1/22:0), Sphingomyelin [boundary] => Sm (D18:1/22:0), Sphingomyelin [extracellular] | several | - | - | -
EX_sphmyln181221_hs[e]: Exchange of Sphingomyelin (D18:1/22:1) | Sm (D18:1/22:1), Sphingomyelin [extracellular] => Sm (D18:1/22:1), Sphingomyelin [boundary] | several | - | - | -
EX_sphmyln181221_hs[e]_REV: Exchange of Sphingomyelin (D18:1/22:1) (reversible) | Sm (D18:1/22:1), Sphingomyelin [boundary] => Sm (D18:1/22:1), Sphingomyelin [extracellular] | several | - | - | -
EX_sphmyln18123_hs[e]: Exchange of Sphingomyelin (D18:1/23:0) | Sm (D18:1/23:0), Sphingomyelin [extracellular] => Sm (D18:1/23:0), Sphingomyelin [boundary] | several | - | - | -
EX_sphmyln18123_hs[e]_REV: Exchange of Sphingomyelin (D18:1/23:0) (reversible) | Sm (D18:1/23:0), Sphingomyelin [boundary] => Sm (D18:1/23:0), Sphingomyelin [extracellular] | several | - | - | -
EX_sphmyln1824_hs[e]: Exchange of Sphingomyelin (D18:0/24:0) | Sm (D18:0/24:0), Sphingomyelin [extracellular] => Sm (D18:0/24:0), Sphingomyelin [boundary] | several | - | - | -
EX_sphmyln1824_hs[e]_REV: Exchange of Sphingomyelin (D18:0/24:0) (reversible) | Sm (D18:0/24:0), Sphingomyelin [boundary] => Sm (D18:0/24:0), Sphingomyelin [extracellular] | several | - | - | -